Pyruvate metabolism in Staphylococcus aureus
Subsystem of 72759.16 (emmamglass/PATHGENN), a genome-scale metabolic model of Staphylococcus aureus. It holds 14 reactions and 26 genes.
The model file names no subsystems; reactions are grouped by the subsystem or pathway that their identifiers have in BiGG, VMH, KEGG or MetaCyc, so a group may be only a fragment of its pathway.
The model names genes by KEGG entries, such as cohn:KCTCHS21_57290. These are probably homologs, not this organism's own genes.

reaction | equation | compartment | EC | gene rule | PMID
(R)-S-Lactoylglutathione methylglyoxal-lyase (isomerizing) | (R)-S-Lactoylglutathione <-> GSH + 2-Oxopropanal | cytosol | 4.4.1.5 | cohn:KCTCHS21_57290 or xbo:XBJ1_2174 or sam:MW1463 | -
Glyoxalase Ii | H2O + (R)-S-Lactoylglutathione <-> GSH + H+ + D-Lactate | cytosol | 3.1.2.6 | sha:SH1371 or myg:ASO20_01050 or pnp:IJ22_35160 or sau:SA1375 or fsi:Flexsi_0903 or stha:NCTC11429_00631 or phx:KGNDJEFE_00345 or sav:SAV0087 | -
D-Lactate Dehydrogenase | NAD + D-Lactate <-> NADH + Pyruvate + H+ | cytosol | 1.1.1.28 | sah:SaurJH1_2599 or sau:SA2346 | -
'malic' enzyme | L-Malate + NAD <-> Pyruvate + NADH + CO2 | cytosol | 1.1.1.38, 1.1.1.39 | sau:SA1524 | -
NTP:pyruvate O2-phosphotransferase | NTP + Pyruvate <-> NDP + Phosphoenolpyruvate + H+ | cytosol | 2.7.1.40 | sau:SA1520 | -
Pyruvate Formate Lyase | CoA + Pyruvate <-> Acetyl-CoA + Formate | cytosol | 2.3.1.54 | sau:SA0218 | -
Acetyl Adenylate:Coa Acetyltransferase | CoA + Acetyl adenylate <-> AMP + Acetyl-CoA + H+ | cytosol | 6.2.1.1 | sau:SA1554 or sau:SA2402 or lok:Loa_02491 | -
Acetyl-CoA:propanoate CoA-transferase | Acetyl-CoA + Propionate <-> Acetate + Propionyl-CoA | cytosol | 2.8.3.1 | sav:SAV0235 | -
ATP:acetate adenylyltransferase | ATP + Acetate -> Acetyl adenylate + PPi | cytosol | 6.2.1.1 | sau:SA1554 or sau:SA2402 or lok:Loa_02491 | -
Pyruvate:oxygen 2-oxidoreductase (phosphorylating) | O2 + Phosphate + Pyruvate + H+ -> Acetylphosphate + CO2 + H2O2 | cytosol | 1.2.3.3 | sau:SA2327 | -
Acylphosphatase | H2O + Acetylphosphate -> Phosphate + Acetate + H+ | cytosol | 3.6.1.7 | sau:SA1236 | -
(R)-Lactate Hydro-Lyase | H2O + 2-Oxopropanal -> D-Lactate + H+ | cytosol | 4.2.1.130 | sau:SA0509 | -
D-Lactaldehyde Dehydrogenase | D-Lactaldehyde + NAD <-> NADH + H+ + 2-Oxopropanal | cytosol | 1.1.1.21, 1.1.1.78, 1.1.1.79 | bpf:BpOF4_16080 | -
(S)-Malate:(acceptor) oxidoreductase | FAD + L-Malate <-> Oxaloacetate + FADH2 | cytosol | 1.1.5.4 | sau:SA2400 or sau:SA2155 | -